One subsystem of Staphylococcus aureus subsp. aureus COL SEED model (ModelSEED/ProjectNotebooks), a genome-scale metabolic model of Staphylococcus aureus subsp. aureus COL: 6 reactions and 10 genes.

- Acetyl-CoA + Dihydrolipoamide ⇌ CoA + S-Acetyldihydrolipoamide in the cytosol. acetyl-CoA:enzyme N6-(dihydrolipoyl)lysine S-acetyltransferase (EC 2.3.1.12), encoded by peg.1374.
- Lipoamide + 2-Hydroxyethyl-ThPP ⇌ TPP + S-Acetyldihydrolipoamide in the cytosol. 2-(alpha-Hydroxyethyl)thiamine diphosphate:lipoamide (EC 1.2.4.1), encoded by peg.1372 and peg.1373.
- Pyruvate + TPP + H+ → CO2 + 2-Hydroxyethyl-ThPP in the cytosol. pyruvate:thiamin diphosphate acetaldehydetransferase (EC 1.2.4.1), encoded by (peg.1372 and peg.1373) or (peg.2003 and peg.2004) or (peg.2227) or (peg.639).
- TPP + Acetaldehyde ⇌ 2-Hydroxyethyl-ThPP in the cytosol. rxn00544 (EC 4.1.1.1), encoded by peg.639.
- H2O + NAD + Acetaldehyde → NADH + Acetate + 2 H+ in the cytosol. Acetaldehyde:NAD+ oxidoreductase (EC 1.2.1.3), encoded by (peg.1951) or (peg.2120).
- H2O + Acetylphosphate → Phosphate + Acetate + 2 H+ in the cytosol. Acetyl phosphate phosphohydrolase (EC 3.6.1.7), encoded by peg.1620.

Genes: peg.1372, peg.1373, peg.2003, peg.2004, peg.2227, peg.639, peg.1374, peg.1951, peg.2120, peg.1620

Subsystem: Pyruvate metabolism II: acetyl-CoA, acetogenesis from pyruvate